Cell Wall/Membrane/Envelope Metabolism in an organism or community that the file does not name
Subsystem of SRR9205625.asm1 (Gibbons-Lab/2021_microbiome_course_data), a genome-scale metabolic model of an organism or community that the file does not name. It holds 3 reactions and 3 genes.
The model file names no subsystems; reactions are grouped by the subsystem or pathway that their identifiers have in BiGG, VMH, KEGG or MetaCyc, so a group may be only a fragment of its pathway.

reaction | equation | compartment | EC | gene rule | PMID
MI1PP_1: Myo-inositol 1-phosphatase | H2O + 1D-myo-Inositol 1-phosphate -> Myo-Inositol + Phosphate | cytosol | - | k141_15_34 | -
UAGCVT_1: UDP-N-acetylglucosamine 1-carboxyvinyltransferase | Phosphoenolpyruvate + UDP-N-acetyl-D-glucosamine -> Phosphate + UDP-N-acetyl-3-O-(1-carboxyvinyl)-D-glucosamine | cytosol | - | k141_46_99 | -
UAGPT2_1: UDP-N-acetylglucosamine-N-acetylmuramyl-(pentapeptide)pyrophosphoryl-undecaprenol N-acetylglucosamine transferase | Undecaprenyl-diphospho-N-acetylmuramoyl-L-alanyl-gamma-D-glutamyl-L-lysyl-D-alanyl-D-alanine + UDP-N-acetyl-D-glucosamine <-> Undecaprenyl-diphospho-N-acetylmuramoyl-(N-acetylglucosamine)-L-alanyl-gamma-D-glutamyl-L-lysyl-D-alanyl-D-alanine + UDP + H+ | cytosol | - | k141_56_41 | -

Genes: k141_15_34, k141_46_99, k141_56_41